Pyrimidine synthesis in Salmonella bongori NCTC 12419
Subsystem of AGORA2 Salmonella bongori NCTC 12419, a genome-scale metabolic model of Salmonella bongori NCTC 12419, version 2.01. It holds 23 reactions and 18 genes.

1. Carbamoyl-Phosphate Synthase (Glutamine-Hydrolysing), EC 6.3.5.5
   2 ATP + L-glutamine + H2O + Bicarbonate -> 2 ADP + Carbamoyl phosphate + L-glutamate + 2 H+ + phosphate  (cytosol)
   Genes: carA [SBG_RS00265] and carB [SBG_RS00270]

2. aspartate carbamoyltransferase, EC 2.1.3.2
   L-aspartate + Carbamoyl phosphate -> N-Carbamoyl-L-aspartate + H+ + phosphate  (cytosol)
   Genes: pyrB [SBG_RS20345] or pyrI [SBG_RS20340]

3. Dihydroorotase, EC 3.5.2.3
   (S)-dihydroorotate + H2O <-> N-Carbamoyl-L-aspartate + H+  (cytosol)
   Genes: pyrC [SBG_RS05225]

4. CTP Synthase (Glutamine), EC 6.3.4.2
   ATP + L-glutamine + H2O + UTP -> ADP + CTP + L-glutamate + 2 H+ + phosphate  (cytosol)
   Genes: pyrG [SBG_RS13230]

5. dihydoorotic acid dehydrogenase (quinone8), EC 1.3.5.2
   (S)-dihydroorotate + Ubiquinone-8 -> Orotate + Ubiquinol-8  (cytosol)
   Genes: pyrD [SBG_RS04490]

6. Orotidine-5-phosphate pyrophosphate phosphoribosyltransferase, EC 2.4.2.10
   Orotate + 5-Phospho-alpha-D-ribose 1-diphosphate -> Orotidine 5-phosphate + Diphosphate  (cytosol)
   Genes: pyrE [SBG_RS17215]

7. Orotidine-5-Phosphate Decarboxylase, EC 4.1.1.23
   H+ + Orotidine 5-phosphate -> CO2 + UMP  (cytosol)
   Genes: pyrF [SBG_RS08055]

8. dihydroorotic acid (menaquinone-8), EC 1.3.5.2
   (S)-dihydroorotate + Menaquinone 8 -> Menaquinol 8 + Orotate  (cytosol)
   Genes: pyrD [SBG_RS04490]

9. Uridine Kinase (ATP:Uridine), EC 2.7.1.213, 2.7.1.48
   ATP + Uridine -> ADP + H+ + UMP  (cytosol)
   Genes: udk [SBG_RS09985]

10. cytidine kinase (dCTP:Cytidine), EC 2.7.1.48
   Cytidine + dCTP -> CMP + dCDP + H+  (cytosol)
   Genes: udk [SBG_RS09985]

11. cytidine kinase (dUTP:Cytidine), EC 2.7.1.48
   Cytidine + dUTP -> CMP + dUDP + H+  (cytosol)
   Genes: udk [SBG_RS09985]

12. cytidine kinase (dATP:Cytidine), EC 2.7.1.48
   Cytidine + dATP -> CMP + dADP + H+  (cytosol)
   Genes: udk [SBG_RS09985]

13. cytidine kinase (dGTP:Cytidine), EC 2.7.1.48
   Cytidine + dGTP -> CMP + dGDP + H+  (cytosol)
   Genes: udk [SBG_RS09985]

14. cytidine kinase (dTTP:Cytidine), EC 2.7.1.48
   Cytidine + dTTP -> CMP + dTDP + H+  (cytosol)
   Genes: udk [SBG_RS09985]

15. uridine kinase (GTP:Uridine), EC 2.7.1.48
   GTP + Uridine -> GDP + H+ + UMP  (cytosol)
   Genes: udk [SBG_RS09985]

16. uridine kinase (ITP:Uridine), EC 2.7.1.48
   ITP(3-) + Uridine -> H+ + IDP(3-) + UMP  (cytosol)
   Genes: udk [SBG_RS09985]

17. uridine kinase (UTP:Uridine), EC 2.7.1.48
   Uridine + UTP -> H+ + UDP + UMP  (cytosol)
   Genes: udk [SBG_RS09985]

18. uridine kinase (dCTP:Uridine), EC 2.7.1.48
   dCTP + Uridine -> dCDP + H+ + UMP  (cytosol)
   Genes: udk [SBG_RS09985]

19. uridine kinase (dUTP:Uridine), EC 2.7.1.48
   dUTP + Uridine -> dUDP + H+ + UMP  (cytosol)
   Genes: udk [SBG_RS09985]

20. uridine kinase (dATP:Uridine), EC 2.7.1.48
   dATP + Uridine -> dADP + H+ + UMP  (cytosol)
   Genes: udk [SBG_RS09985]

21. uridine kinase (dGTP:Uridine), EC 2.7.1.48
   dGTP + Uridine -> dGDP + H+ + UMP  (cytosol)
   Genes: udk [SBG_RS09985]

22. uridine kinase (dTTP:Uridine), EC 2.7.1.48
   dTTP + Uridine -> dTDP + H+ + UMP  (cytosol)
   Genes: udk [SBG_RS09985]

23. yUMP synthetase, EC 4.2.1.70
   alpha-D-Ribose 5-phosphate + uracil <-> H2O + Pseudouridine 5-phosphate  (cytosol)
   Genes: (truB [SBG_RS15080] and truA [SBG_RS11040]) or (rluA [SBG_RS00420] and rluD [SBG_RS12240] and rluC [SBG_RS05355] and rluB [SBG_RS08120] and rluE [SBG_RS05585] and rsuA [SBG_RS10455])

Genes: pyrB, pyrI, carA, carB, pyrG, pyrD, pyrC, pyrF, pyrE, udk, truB, truA, rluA, rluD, rluC, rluB, rluE, rsuA